One subsystem of iMS837_LA_annotated (SBGlab/GEM-Synechococcus-elongatus-PCC-7942-iMS837), a genome-scale metabolic model of Synechococcus elongatus PCC 7942 = FACHB-805: 109 reactions and 105 genes.
The model file names no subsystems; reactions are grouped by the subsystem or pathway that their identifiers have in BiGG, VMH, KEGG or MetaCyc, so a group may be only a fragment of its pathway.

reaction | equation | compartment | EC | gene rule | PMID
GTP cyclohydrolase I | GTP + H2O -> 2-Amino-4-hydroxy-6-(erythro-1,2,3-trihydroxypropyl)dihydropteridinetriphosphate + Formate + H+ | cytosol | 3.5.4.16 | Synpcc7942_1597 | -
Dihydroneopterin triphosphate pyrophosphatase | 2-Amino-4-hydroxy-6-(erythro-1,2,3-trihydroxypropyl)dihydropteridinetriphosphate + H2O -> Dihydroneopterin phosphate + H+ + Diphosphate | cytosol | 3.6.1.67 | - | -
Dihydroneopterin monophosphate dephosphorylase | Dihydroneopterin phosphate + H2O -> 2-Amino-4-hydroxy-6-(D-erythro-1,2,3-trihydroxypropyl)-7,8- + Orthophosphate | cytosol | 3.6.1, 3.6.1.- | - | -
6-carboxy-5,6,7,8-tetrahydropterin synthase | 2-Amino-4-hydroxy-6-(erythro-1,2,3-trihydroxypropyl)dihydropteridinetriphosphate + H2O -> Acetaldehyde + 6-carboxy-5,6,7,8-tetrahydropterin + H+ + Triphosphate | cytosol | 4.1.2.50 | Synpcc7942_1953 | -
7-deaza-7-carboxyguanine synthase | 6-carboxy-5,6,7,8-tetrahydropterin + H+ -> 7-deaza-7-carboxyguanine + ammonium ion | cytosol | 4.3.99.3 | Synpcc7942_1332 | -
7-cyano-7-carbaguanine synthase | ATP + 7-deaza-7-carboxyguanine + ammonium ion -> ADP + H2O + H+ + Orthophosphate + 7-cyano-7-carbaguanine | cytosol | 6.3.4.20 | Synpcc7942_1333 | -
7-cyano-7-deazaguanine reductase | 3 H+ + 2 NADPH + 7-cyano-7-carbaguanine -> 2 NADP+ + 7-aminomethyl-7-deazaguanine | cytosol | 1.7.1.13 | Synpcc7942_1844 | -
Chorismate pyruvate lyase | Chorismate -> 4-Hydroxybenzoate + Pyruvate | cytosol | 4.1.3.40 | Synpcc7942_0091 | -
1-deoxy-D-xylulose 5-phosphate synthase | D-Glyceraldehyde 3-phosphate + H+ + Pyruvate -> CO2 + 1-Deoxy-D-xylulose 5-phosphate | cytosol | 2.2.1.7 | Synpcc7942_0430 | -
1-deoxy-D-xylulose reductoisomerase | 1-Deoxy-D-xylulose 5-phosphate + H+ + NADPH -> 2-C-Methyl-D-erythritol 4-phosphate + NADP+ | cytosol | 1.1.1.267 | Synpcc7942_1513 | -
2-C-methyl-D-erythritol 4-phosphate cytidylyltransferase | 2-C-Methyl-D-erythritol 4-phosphate + CTP + H+ -> 4-(Cytidine 5'-diphospho)-2-C-methyl-D-erythritol + Diphosphate | cytosol | 2.7.7.60 | Synpcc7942_0681 | -
4-(cytidine 5'-diphospho)-2-C-methyl-D-erythritol kinase | 4-(Cytidine 5'-diphospho)-2-C-methyl-D-erythritol + ATP -> 2-Phospho-4-(cytidine 5'-diphospho)-2-C-methyl-D-erythritol + ADP + H+ | cytosol | 2.7.1.148 | Synpcc7942_0310 | -
2-C-methyl-D-erythritol 2,4-cyclodiphosphate synthase | 2-Phospho-4-(cytidine 5'-diphospho)-2-C-methyl-D-erythritol -> 2-C-Methyl-D-erythritol 2,4-cyclodiphosphate + CMP | cytosol | 4.6.1.12 | Synpcc7942_1170 | -
1-hydroxy-2-methyl-2-(E)-butenyl 4-diphosphate reductase (ipdp) | 1-Hydroxy-2-methyl-2-butenyl 4-diphosphate + H+ + NADPH -> H2O + Isopentenyl diphosphate + NADP+ | cytosol | 1.17.1.2 | Synpcc7942_0073 | -
Undecaprenyl diphosphate synthase | trans,trans-Farnesyl diphosphate + 8 Isopentenyl diphosphate -> 8 Diphosphate + di-trans,poly-cis-Undecaprenyl diphosphate | cytosol | 2.5.1, 2.5.1.31, 2.5.1. | Synpcc7942_0264 | -
Dimethylallyltranstransferase | Dimethylallyl diphosphate + Isopentenyl diphosphate -> Geranyl diphosphate + Diphosphate | cytosol | 2.5.1.1 | Synpcc7942_0776 | -
Geranyltranstransferase | Geranyl diphosphate + Isopentenyl diphosphate -> trans,trans-Farnesyl diphosphate + Diphosphate | cytosol | 2.5.1.10 | Synpcc7942_0776 | -
Heme O synthase | trans,trans-Farnesyl diphosphate + H2O + Heme <-> Heme O + Diphosphate | cytosol | 2.5.1.- | Synpcc7942_2600 | -
Heme A synthase | H2O + Heme O + 2 NAD+ <-> 2 H+ + Heme A + 2 NADH | cytosol | 1.3 | Synpcc7942_2601 | -
Isopentenyl-diphosphate D-isomerase | Isopentenyl diphosphate <-> Dimethylallyl diphosphate | cytosol | 5.3.3.2 | Synpcc7942_1933 | -
3-methyl-2-oxobutanoate hydroxymethyltransferase | 3-Methyl-2-oxobutanoic acid + H2O + 5,10-Methylenetetrahydrofolate -> 2-Dehydropantoate + Tetrahydrofolate | cytosol | 2.1.2.11 | Synpcc7942_2381 | -
2-dehydropantoate 2-reductase | 2-Dehydropantoate + H+ + NADPH <-> NADP+ + (R)-Pantoate | cytosol | 1.1.1.169 | Synpcc7942_1552 | -
Pantothenate synthase | beta-Alanine + ATP + (R)-Pantoate -> AMP + H+ + Pantothenate + Diphosphate | cytosol | 6.3.2.1 | Synpcc7942_1151 | -
Pantothenate kinase | ATP + Pantothenate -> D-4'-Phosphopantothenate + ADP + H+ | cytosol | 2.7.1.33 | Synpcc7942_1808 | -
Phosphopantothenate-cysteine ligase | D-4'-Phosphopantothenate + CTP + L-Cysteine -> (R)-4'-Phosphopantothenoyl-L-cysteine + CMP + H+ + Diphosphate | cytosol | 6.3.2.5 | Synpcc7942_0292 | -
Phosphopantothenoylcysteine decarboxylase | (R)-4'-Phosphopantothenoyl-L-cysteine + H+ -> CO2 + Pantetheine 4'-phosphate | cytosol | 4.1.1.36 | Synpcc7942_0292 | -
Pantetheine-phosphate adenylyltransferase | ATP + H+ + Pantetheine 4'-phosphate -> Dephospho-CoA + Diphosphate | cytosol | 2.7.7.3 | Synpcc7942_2007 | -
Dephospho-CoA kinase | ATP + Dephospho-CoA -> ADP + CoA + H+ | cytosol | 2.7.1.24 | Synpcc7942_0273 | -
Adenosyl cobinamide phosphate guanyltransferase | Adenosyl cobinamide phosphate + GTP + H+ -> Adenosine-GDP-cobinamide + Diphosphate | cytosol | 2.7.7.62 | Synpcc7942_0990 | -
Adenosylcobalamin 5'-phosphate synthase | Adenosine-GDP-cobinamide + alpha-Ribazole -> Cobamide coenzyme + GMP + H+ | cytosol | 2.7.8.26 | Synpcc7942_0454 | -
Isochorismate synthase | Chorismate <-> Isochorismate | cytosol | 5.4.4.2 | Synpcc7942_2188 | -
2-succinyl-5-enolpyruvyl-6-hydroxy-3-cyclohexene-1-carboxylate synthase | 2-Oxoglutarate + H+ + Isochorismate -> 2-Succinyl-5-enolpyruvyl-6-hydroxy-3-cyclohexene-1-carboxylate + CO2 | cytosol | 2.2.1.9 | Synpcc7942_1435 | -
2-succinyl-6-hydroxy-2,4-cyclohexadiene 1-carboxylate synthase | 2-Succinyl-5-enolpyruvyl-6-hydroxy-3-cyclohexene-1-carboxylate -> (1R,6R)-6-Hydroxy-2-succinylcyclohexa-2,4-diene-1-carboxylate + Pyruvate | cytosol | 4.2.99.20 | Synpcc7942_0774 or Synpcc7942_2527 | -
O-succinylbenzoate-CoA synthase | (1R,6R)-6-Hydroxy-2-succinylcyclohexa-2,4-diene-1-carboxylate -> H2O + 2-Succinylbenzoate | cytosol | 4.2.1.113 | Synpcc7942_1020 | -
O-succinylbenzoate-CoA ligase | ATP + CoA + 2-Succinylbenzoate -> AMP + Diphosphate + 2-Succinylbenzoyl-CoA | cytosol | 6.2.1.26 | Synpcc7942_1021 | -
1,4-dihydroxy-2-napthoyl-CoA synthase | H+ + 2-Succinylbenzoyl-CoA -> 1,4-Dihydroxy-2-naphthoyl-CoA + H2O | cytosol | - | Synpcc7942_0597 | -
1,4-dihydroxy-2-napthoyl-CoA thioesterase | 1,4-Dihydroxy-2-naphthoyl-CoA + H2O -> CoA + 1,4-Dihydroxy-2-naphthoate + H+ | cytosol | - | Synpcc7942_1744 | -
L threonine kinase | ATP + L-Threonine -> ADP + H+ + L-Threonine O-3-phosphate | cytosol | 2.7.1.177 | Synpcc7942_1294 or Synpcc7942_0600 or Synpcc7942_0780 or Synpcc7942_1111 or Synpcc7942_1121 | -
Aspartate 1-decarboxylase | L-Aspartate + H+ -> beta-Alanine + CO2 | cytosol | 4.1.1.11, 4.1.1.15 | Synpcc7942_2310 | -
Pyridoxine 5'-phosphate oxidase | Oxygen + Pyridoxine phosphate <-> H2O2 + Pyridoxal phosphate | cytosol | 1.4.3.5 | Synpcc7942_0070 | -
5-amino-6-(5-phosphoribosylamino)uracil reductase | 5-Amino-6-(5'-phosphoribosylamino)uracil + H+ + NADPH -> 5-Amino-6-(5'-phosphoribitylamino)uracil + NADP+ | cytosol | 1.1.1.193 | - | -
Pyrimidine phosphatase | 5-Amino-6-(5'-phosphoribitylamino)uracil + H2O <-> 5-Amino-6-(1-D-ribitylamino)uracil + Orthophosphate | cytosol | 3.1.3.-, 3.1.3.104 | Synpcc7942_1005 | -
Riboflavin synthase | 5-Amino-6-(1-D-ribitylamino)uracil + 3,4-Dihydroxy-2-butanone 4-phosphate -> 6,7-Dimethyl-8-(1-D-ribityl)lumazine + 2 H2O + Orthophosphate | cytosol | 2.5.1.78, 2.5.1.9 | Synpcc7942_2244 | -
Riboflavin synthase | 2 6,7-Dimethyl-8-(1-D-ribityl)lumazine -> 5-Amino-6-(1-D-ribitylamino)uracil + H+ + Riboflavin | cytosol | 2.5.1.9 | Synpcc7942_1624 | -
Riboflavin kinase | ATP + Riboflavin -> ADP + FMN + H+ | cytosol | 2.7.1.26 | Synpcc7942_0492 | -
L-aspartate oxidase | L-Aspartate + Oxygen -> H2O2 + H+ + Iminoaspartate | cytosol | 1.4.3.16 | Synpcc7942_1881 | -
Quinolinate synthase | Glycerone phosphate + Iminoaspartate -> 2 H2O + Orthophosphate + Pyridine-2,3-dicarboxylate | cytosol | 2.5.1.72 | Synpcc7942_1448 | -
Nicotinate-nucleotide diphosphorylase (carboxylating) | 2 H+ + 5-Phospho-alpha-D-ribose 1-diphosphate + Pyridine-2,3-dicarboxylate -> CO2 + Nicotinate D-ribonucleotide + Diphosphate | cytosol | 2.4.2.19 | Synpcc7942_0951 | -
Nicotinic acid mononucleotide pyrophosphorylase | ATP + H2O + Nicotinate + 5-Phospho-alpha-D-ribose 1-diphosphate <-> ADP + Nicotinate D-ribonucleotide + Orthophosphate + Diphosphate | cytosol | 6.3.4.21 | Synpcc7942_0206 | -
Nicotinate-nucleotide dimethylbenzimidazole phosphoribosyltransferase | Dimethylbenzimidazole + Nicotinate D-ribonucleotide -> N1-(5-Phospho-alpha-D-ribosyl)-5,6-dimethylbenzimidazole + H+ + Nicotinate | cytosol | 2.4.2.21 | Synpcc7942_2268 | -
Alpha-ribazole 5-phosphate phosphatase | N1-(5-Phospho-alpha-D-ribosyl)-5,6-dimethylbenzimidazole + H2O -> Orthophosphate + alpha-Ribazole | cytosol | 3.1.3.73 | - | -
3,4-Dihydroxy-2-butanone-4-phosphate synthase | D-Ribulose 5-phosphate -> 3,4-Dihydroxy-2-butanone 4-phosphate + Formate + H+ | cytosol | 4.1.99.12 | Synpcc7942_1432 | -
Phosphomethylpyrimidine kinase | 4-Amino-2-methyl-5-phosphomethylpyrimidine + ATP -> 2-Methyl-4-amino-5-hydroxymethylpyrimidine diphosphate + ADP | cytosol | 2.7.4.7 | Synpcc7942_2379 | -
Thiamine-phosphate diphoshorylase | 2-Methyl-4-amino-5-hydroxymethylpyrimidine diphosphate + 4-Methyl-5-[2-(phosphonooxy)ethyl]-1,3-thiazole-2-carboxylate + 2 H+ -> CO2 + Diphosphate + Thiamin monophosphate | cytosol | 2.5.1.3 | Synpcc7942_1057 | -
Thiamine-phosphate kinase | ATP + Thiamin monophosphate -> ADP + Thiamin diphosphate | cytosol | 2.7.4.16 | Synpcc7942_2567 | -
Adenosylcobyric acid synthase (glutamine-hydrolysing) | Adenosyl cobyrinate a,c diamide + 4 ATP + 4 L-Glutamine + 4 H2O -> Adenosyl cobyrinate hexaamide + 4 ADP + 4 L-Glutamate + 4 H+ + 4 Orthophosphate | cytosol | 6.3.5.10 | Synpcc7942_0211 | -
O-Phospho-4-hydroxy-L-threonine:2-oxoglutarate aminotransferase | L-Glutamate + 2-Oxo-3-hydroxy-4-phosphobutanoate <-> 2-Oxoglutarate + O-Phospho-4-hydroxy-L-threonine | cytosol | 2.6.1.52 | Synpcc7942_2160 | -
Dihydrofolate synthase | ATP + Dihydropteroate + L-Glutamate -> ADP + Dihydrofolate + H+ + Orthophosphate | cytosol | 6.3.2.12, 6.3.2.17 | Synpcc7942_0944 | -
Dihydrofolate reductase | Dihydrofolate + H+ + NADPH -> NADP+ + Tetrahydrofolate | cytosol | 1.5.1.3 | Synpcc7942_1186 | -
Gamma-glutamylcysteine synthetase | ATP + L-Cysteine + L-Glutamate -> ADP + gamma-L-Glutamyl-L-cysteine + H+ + Orthophosphate | cytosol | 6.3.2.2 | Synpcc7942_2253 | -
Glutathione synthetase | ATP + gamma-L-Glutamyl-L-cysteine + Glycine -> ADP + Glutathione + H+ + Orthophosphate | cytosol | 6.3.2.3 | Synpcc7942_2324 | -
Glutathione oxidoreductase | Glutathione disulfide + H+ + NADPH <-> 2 Glutathione + NADP+ | cytosol | 1.8.1.7 | Synpcc7942_0842 | -
Formaldehyde glutathione ligase (spontaneous) | Formaldehyde + Glutathione -> Hydroxymethylglutathione | cytosol | 4.4.1.22 | - | -
Formaldehyde dehydrogenase | Hydroxymethylglutathione + NAD+ -> S-Formylglutathione + H+ + NADH | cytosol | 1.1.1, 1.1.1.284 | Synpcc7942_0459 | -
S-Formylglutathione hydralase | S-Formylglutathione + H2O -> Formate + Glutathione + H+ | cytosol | 3.1.2.12 | Synpcc7942_0458 | -
Glutamyl-tRNA synthetase | ATP + L-Glutamate + tRNA(Glu) -> AMP + L-Glutamyl-tRNA(Glu) + Diphosphate | cytosol | 6.1.1, 6.1.1.17, 6.1.1.24 | Synpcc7942_2393 | -
Glutamyl-tRNA reductase | L-Glutamyl-tRNA(Glu) + H+ + NADPH -> (S)-4-Amino-5-oxopentanoate + NADP+ + tRNA(Glu) | cytosol | 1.2.1.70 | Synpcc7942_0504 | -
Glutamate-1-semialdehyde aminotransferase | (S)-4-Amino-5-oxopentanoate <-> 5-Aminolevulinate | cytosol | 5.4.3.8 | Synpcc7942_0645 | -
Porphobilinogen synthase | 2 5-Aminolevulinate -> 2 H2O + H+ + Porphobilinogen | cytosol | 4.2.1.24 | Synpcc7942_1792 | -
Hydroxymethylbilane synthase | H2O + 4 Porphobilinogen -> Hydroxymethylbilane + 4 ammonium ion | cytosol | 2.5.1.61, 4.3.1.8 | Synpcc7942_0967 | -
Uroporphyrinogen-III synthase | Hydroxymethylbilane -> H2O + Uroporphyrinogen III | cytosol | 4.2.1.75 | Synpcc7942_0272 | -
Uroporphyrinogen decarboxylase (uroporphyrinogen III) | 4 H+ + Uroporphyrinogen III -> 4 CO2 + Coproporphyrinogen III | cytosol | 4.1.1.37 | Synpcc7942_1086 | -
Oxygen Independent coproporphyrinogen-III oxidase | 2 S-Adenosyl-L-methionine + Coproporphyrinogen III -> 2 CO2 + 2 5'-Deoxyadenosine + 2 L-Methionine + Protoporphyrinogen IX | cytosol | 1.3.98.3, 1.3.99.22 | Synpcc7942_2382 | - Closed in the default model.
5'-deoxyadenosine nuclosidase | 5'-Deoxyadenosine + H2O -> 5-Deoxy-D-ribose + Adenine | cytosol | - | - | -
Coproporphyrinogen oxidase (O2 required) | Coproporphyrinogen III + 2 H+ + Oxygen -> 2 CO2 + 2 H2O + Protoporphyrinogen IX | cytosol | 1.3.3.3 | Synpcc7942_0674 | -
Uroporphyrinogen methyltransferase | 2 S-Adenosyl-L-methionine + Uroporphyrinogen III -> 2 S-Adenosyl-L-homocysteine + Precorrin 2 + H+ | cytosol | 2.1.1.107 | Synpcc7942_0271 | -
Ferrochelatase | Fe2+ + Protoporphyrin -> 2 H+ + Heme | cytosol | 4.99.1.1 | Synpcc7942_0137 | -
NAD kinase | ATP + NAD+ -> ADP + H+ + NADP+ | cytosol | 2.7.1.23 | Synpcc7942_1865 or Synpcc7942_2304 | -
4-amino-4-deoxychorismate synthase | Chorismate + L-Glutamine -> 4-Amino-4-deoxychorismate + L-Glutamate | cytosol | 2.6.1.85 | Synpcc7942_1334 | -
4-aminobenzoate synthase | 4-Amino-4-deoxychorismate -> 4-Aminobenzoate + H+ + Pyruvate | cytosol | 4.1.3.38 | Synpcc7942_1335 | -
Erythrose 4-phosphate dehydrogenase | D-Erythrose 4-phosphate + H2O + NAD+ -> 4-Phospho-D-erythronate + 2 H+ + NADH | cytosol | 1.2.1.72 | Synpcc7942_0245 or Synpcc7942_1939 | -
Erythronate 4-phosphate (4per) dehydrogenase | 4-Phospho-D-erythronate + NAD+ -> H+ + NADH + 2-Oxo-3-hydroxy-4-phosphobutanoate | cytosol | 1.1.1.290 | Synpcc7942_1596 | -
NAD diphosphatase | H2O + NAD+ -> AMP + 2 H+ + Nicotinamide D-ribonucleotide | cytosol | 3.6.1.22, 3.6.1.9 | Synpcc7942_0205 | -
Nicotinamide-nucleotide amidase | H2O + Nicotinamide D-ribonucleotide -> ammonium ion + Nicotinate D-ribonucleotide | cytosol | 3.5.1.42 | Synpcc7942_0280 | -
Nicotinamide-nucleotide adenylyltransferase | ATP + H+ + Nicotinamide D-ribonucleotide <-> NAD+ + Diphosphate | cytosol | 2.7.7.1, 2.7.7.18 | Synpcc7942_0205 or Synpcc7942_0106 | -
Malonyl-CoA methyltransferase | S-Adenosyl-L-methionine + Malonyl-CoA -> S-Adenosyl-L-homocysteine + Malonyl-CoA methyl ester | cytosol | - | Synpcc7942_0029 | -
3-Oxo-glutaryl-[ACP] methyl ester synthase | H+ + Malonyl-[acyl-carrier protein] + Malonyl-CoA methyl ester -> CO2 + CoA + 3-Oxo-glutaryl-[acyl-carrier protein] methyl ester | cytosol | - | Synpcc7942_0537 | -
3-Oxo-glutaryl-[ACP] methyl ester reductase | H+ + NADPH + 3-Oxo-glutaryl-[acyl-carrier protein] methyl ester -> 3-Hydroxyglutaryl-[acyl-carrier protein] methyl ester + NADP+ | cytosol | - | Synpcc7942_0684 | -
3-Oxo-glutaryl-[ACP] methyl ester dehydratase | 3-Hydroxyglutaryl-[acyl-carrier protein] methyl ester -> Enoylglutaryl-[acyl-carrier protein] methyl ester + H2O | cytosol | 4.2.1.59 | Synpcc7942_0930 | -
Enoylglutaryl-[ACP] methyl ester reductase | Enoylglutaryl-[acyl-carrier protein] methyl ester + H+ + NADPH -> Glutaryl-[acyl-carrier protein] methyl ester + NADP+ | cytosol | 1.3.1.10 | Synpcc7942_0126 | -
3-Oxo-pimeloyl-[ACP] methyl ester synthase | Glutaryl-[acyl-carrier protein] methyl ester + H+ + Malonyl-[acyl-carrier protein] -> Acyl-carrier protein + CO2 + 3-Oxo-pimeloyl-[acyl-carrier protein] methyl ester | cytosol | - | Synpcc7942_0537 | -
8-amino-7-oxononanoate synthase | L-Alanine + Pimeloyl-[acyl-carrier protein] <-> 8-Amino-7-oxononanoate + Acyl-carrier protein + CO2 | cytosol | 2.3.1.47 | Synpcc7942_0027 | -
Adenosylmethionine-8-amino-7-oxononanoate transaminase | 8-Amino-7-oxononanoate + S-Adenosyl-L-methionine <-> S-Adenosyl-4-methylthio-2-oxobutanoate + 7,8-Diaminononanoate | cytosol | 2.6.1.62 | Synpcc7942_0031 | -
Dethiobiotin synthase | ATP + CO2 + 7,8-Diaminononanoate -> ADP + Dethiobiotin + 3 H+ + Orthophosphate | cytosol | 6.3.3.3 | Synpcc7942_0030 | -
3-Oxo-pimeloyl-[ACP] methyl ester reductase | H+ + NADPH + 3-Oxo-pimeloyl-[acyl-carrier protein] methyl ester -> 3-Hydroxypimeloyl-[acyl-carrier protein] methyl ester + NADP+ | cytosol | - | Synpcc7942_0684 | -
3-Oxo-pimeloyl-[ACP] methyl ester dehydratase | 3-Hydroxypimeloyl-[acyl-carrier protein] methyl ester -> Enoylpimeloyl-[acyl-carrier protein] methyl ester + H2O | cytosol | 4.2.1.59 | Synpcc7942_0930 | -
Enoylpimeloyl-[ACP] methyl ester reductase | Enoylpimeloyl-[acyl-carrier protein] methyl ester + H+ + NADPH -> NADP+ + Pimeloyl-[acyl-carrier protein] methyl ester | cytosol | 1.3.1.10 | Synpcc7942_0126 | -
Pimeloyl-[ACP] methyl ester esterase | H2O + Pimeloyl-[acyl-carrier protein] methyl ester -> Methanol + Pimeloyl-[acyl-carrier protein] | cytosol | 3.1.1.85 | Synpcc7942_0028 | -
Lipoyl(octanoyl) transferase | H+ + Octanoyl-[acp] -> Acyl-carrier protein + Octanoate (protein bound) | cytosol | - | Synpcc7942_0542 or Synpcc7942_1507 | -
Lipoate-ATP adenylate transferase | ATP + H+ + Lipoate -> Lipoyl-AMP + Diphosphate | cytosol | 2.7.7.63, 6.3.1.20 | Synpcc7942_1411 | -
Lipoyl-adenylate protein ligase | Lipoyl-AMP -> AMP + Lipoate (protein bound) | cytosol | - | Synpcc7942_1411 | -
L-Aspartate oxidase (fumarate utilizing) | L-Aspartate + Fumarate -> H+ + Iminoaspartate + Succinate | cytosol | 1.5.99 | Synpcc7942_1881 | -
Cyclic pyranopterin monophosphate synthase | (8S)-3,8-Cyclo-7,8-dihydroguanosine 5-triphosphate -> Cyclic pyranopterin monophosphate + Diphosphate | cytosol | 4.1.99.18 | Synpcc7942_1282 | -
Molybdopterin synthase | Cyclic pyranopterin monophosphate + Copper + H2O + 2 MoaD Protein with thiocarboxylate -> 5 H+ + 2 MoaD Protein with carboxylate + Molybdopterin | cytosol | - | Synpcc7942_1283 and Synpcc7942_1284 | -
Molybdopterin synthase sulfurylase | ATP + H+ + MoaD Protein with carboxylate -> MoaD Protein with bound AMP + Diphosphate | cytosol | - | Synpcc7942_0158 | -
MoaD sulfuration (nadh, assumed) | H+ + Thiamine biosynthesis intermediate 3 + MoaD Protein with bound AMP + NADH -> AMP + IscS sulfur acceptor protein + MoaD Protein with thiocarboxylate + NAD+ | cytosol | - | Synpcc7942_0158 | -
Molybdopterin adenylyltransferase | ATP + H+ + Molybdopterin -> Adenylated molybdopterin + Diphosphate | cytosol | 2.7.7.75 | Synpcc7942_1285 and Synpcc7942_1286 | -
Molybdenum cofactor synthase | 2 H+ + Molybdate + Adenylated molybdopterin -> AMP + Copper + H2O + Molybdenum cofactor | cytosol | - | Synpcc7942_1285 and Synpcc7942_1286 | -
Molybdopterin guanine dinucleotide synthase | GTP + H+ + Molybdenum cofactor -> Molybdopterin guanine dinucleotide + Diphosphate | cytosol | - | Synpcc7942_1189 or Synpcc7942_1211 or Synpcc7942_B2633 | -

Subsystem: Cofactor and Prosthetic Group Biosynthesis